Dioxin degradation in Haloquadratum walsbyi (strain DSM 16790 / HBSQ001)
Subsystem of Path2Models BMID000000141138, a genome-scale metabolic model of Haloquadratum walsbyi (strain DSM 16790 / HBSQ001). It holds 5 reactions and 4 genes.
The model assigns no subsystems; reactions are grouped by the KEGG pathway of their KEGG reaction, so a group may be only a fragment of its pathway. Arrows are two-way because the pipeline did not curate directions.

- H(+) + NADH(2-) + biphenyl + dioxygen <-> (1S,2R)-3-phenylcyclohexa-3,5-diene-1,2-diol + NAD(+) in the intracellular. biphenyl,NADH2:oxygen oxidoreductase (2,3-hydroxylating) (EC 1.14.12.18), encoded by HQ_RS00640 or HQ_RS11875.
- H(+) + biphenyl + dioxygen + NADPH <-> (1S,2R)-3-phenylcyclohexa-3,5-diene-1,2-diol + NADP(+) in the intracellular. biphenyl,NADH:oxygen oxidoreductase (2,3-hydroxylating) (EC 1.14.12.18), encoded by HQ_RS00640 or HQ_RS11875.
- H(+) + dioxygen + NADPH + 4-chlorobiphenyl <-> NADP(+) + (1S,2R)-3-(4-chlorophenyl)cyclohexa-3,5-diene-1,2-diol in the intracellular. R05262 (EC 1.14.12.18), encoded by HQ_RS00640 or HQ_RS11875.
- H(+) + NADH(2-) + dioxygen + 4-chlorobiphenyl <-> (1S,2R)-3-(4-chlorophenyl)cyclohexa-3,5-diene-1,2-diol + NAD(+) in the intracellular. biphenyl,NADH:oxygen oxidoreductase (2,3-hydroxylating) (EC 1.14.12.18), encoded by HQ_RS00640 or HQ_RS11875.
- H(+) + NADH(2-) + acetyl-CoA(4-) <-> CoA + acetaldehyde + NAD(+) in the intracellular. acetaldehyde:NAD+ oxidoreductase (CoA-acetylating) (EC 1.2.1.10), encoded by MetaCyc_GJSR_443_MONOMER or MetaCyc_GJSR_1045_MONOMER.

Genes: HQ_RS00640, HQ_RS11875, MetaCyc_GJSR_443_MONOMER, MetaCyc_GJSR_1045_MONOMER